AGORA2 Escherichia coli KTE109: Xenobiotics metabolism
Organism: Escherichia coli KTE109
34 reactions and 39 genes.

1. 2-Aryl-2-methylmalonate carboxy-lyase
   2-Aryl-2-methylmalonate + H+ <-> 2-Arylpropionate + CO2  (cytosol)
   Genes: WIA_RS10070 or WP_001283507.1

2. alcophosphamide:NAD+ oxidoreductase
   Aldophosphamide + H+ + NADH <-> Alcophosphamide + NAD+  (cytosol)
   Genes: WIA_RS15490 or WIA_RS18175 or WIA_RS14640 or WP_000234748.1 or WP_000737366.1 or WIA_RS04155 or WIA_RS00545 or WIA_RS19640 or WP_001314371.1

3. 2-carboxybenzaldehyde dehydrogenase
   H2O + NAD+ + o-Formylbenzoic acid <-> 2 H+ + NADH + Phthalate  (cytosol)
   Genes: WIA_RS04965 or WP_001289178.1 or WP_000799956.1

4. Cyclohexylamine:oxygen oxidoreductase (deaminating)
   Cyclohexylamine + H2O + O2 -> Cyclohexanone + Hydrogen peroxide + Ammonium  (cytosol)
   Genes: WP_001094473.1 or WIA_RS09170

5. cis-3-Chloro-2-propene-1-ol:NAD+ oxidoreductase
   cis-3-Chloro-2-propene-1-ol + NAD+ <-> cis-3-Chloroallyl aldehyde + H+ + NADH  (cytosol)
   Genes: WP_001314371.1 or WIA_RS19640 or WIA_RS00545 or WIA_RS04155 or WP_000737366.1 or WP_000234748.1 or WIA_RS14640 or WIA_RS18175 or WIA_RS15490

6. Cephalosporin-C acetylhdrolase
   Cephalosporin C + H2O <-> Acetate + Deacetylcephalosporin C + H+  (cytosol)
   Genes: WP_001298606.1

7. Malonyl-CoA:3,4-dichloroaniline N-malonyltransferase
   3,4-Dichloroaniline + Malonyl-CoA <-> N-(3,4-Dichlorophenyl)-malonamate + CoA  (cytosol)
   Genes: WP_000187876.1 or WIA_RS14710

8. Dichloromethane chloride-lyase (chloride-hydrolysing)
   Dichloromethane + H2O <-> 2 Hydrochloric Acid + formaldehyde  (cytosol)
   Genes: WP_000281694.1 or WIA_RS06785 or WIA_RS02965

9. formaldehyde:NAD+ oxidoreductase (mycothiol-formylating)
   formaldehyde + Mycothiol + NAD+ <-> H+ + NADH + S-Formylmycothiol  (cytosol)
   Genes: WP_000799956.1 or WP_001289178.1 or WIA_RS04965

10. 5,6-dihydro-5-fluorouracil amidohydrolase
   5,6-Dihydro-5-fluorouracil + H2O <-> alpha-Fluoro-beta-ureidopropionic acid + H+  (cytosol)
   Genes: WIA_RS01135

11. 5-deoxy-5-fluorocytidine aminohydrolase
   5-Deoxy-5-fluorocytidine + H2O + H+ <-> 5-Deoxy-5-fluorouridine + Ammonium  (cytosol)
   Genes: WIA_RS18735

12. N-Formimino-L-aspartate iminohydrolase
   H2O + N-Formimino-L-aspartate <-> N-Formyl-L-aspartate + Ammonium  (cytosol)
   Genes: WIA_RS18805

13. ATP:5-fluorodeoxyuridine 5-phosphotransferase
   5-Fluorodeoxyuridine + ATP <-> 5-Fluorodeoxyuridine monophosphate + ADP  (cytosol)
   Genes: WP_001173653.1

14. ATP:5-fluorouridine 5-phosphotransferase
   5-Fluorouridine + ATP <-> 5-Fluorouridine monophosphate + ADP  (cytosol)
   Genes: WP_000808360.1 or WIA_RS08225

15. 5-fluorouridine monophosphate:diphosphate phospho-alpha-D-ribosyl-transferase
   5-Fluorouracil + H+ + 5-Phospho-alpha-D-ribose 1-diphosphate <-> 5-Fluorouridine monophosphate + Diphosphate  (cytosol)
   Genes: WP_000334221.1 or WIA_RS10290

16. ATP:guanidinoethyyl-methyl-phosphate phosphotransferase
   ATP + Guanidinoethyl methyl phosphate <-> ADP + H+ + N-Phosphoguanidinoethyl methyl phosphate  (cytosol)
   Genes: WIA_RS09525 or WP_000529576.1

17. 4-Hydroxybenzoylformate carboxy-lyase
   4-Hydroxybenzoylformate + H+ <-> 4-Hydroxybenzaldehyde (iJN746) + CO2  (cytosol)
   Genes: WIA_RS0122715

18. Trichloroethanol:NAD+ Oxidoreductase, EC 1.1.1.1
   Chloral Hydrate + H+ + NADH -> Trichloroethanol + H2O + NAD+  (cytosol)
   Genes: WIA_RS14640 or WIA_RS18175 or WIA_RS15490 or WP_000234748.1 or WIA_RS04155 or WP_000737366.1 or WIA_RS00545 or WIA_RS19640 or WP_001314371.1

19. 4-Hydroxymethylsalicylaldehyde: NAD+ Oxidoreductase
   2-Hydroxy-4-hydroxymethyl-benzaldehyde + H2O + NAD+ <-> 4-Hydroxymethylsalicylate + 2 H+ + NADH  (cytosol)
   Genes: WP_001289178.1 or WIA_RS04965 or WP_000799956.1

20. 1-Hydroxy-2-naphthaldehyde: NAD+ Oxidoreductase
   1-Hydroxy-2-naphthaldehyde + H2O + NAD+ <-> 1-Hydroxy-2-naphthoate + 2 H+ + NADH  (cytosol)
   Genes: WIA_RS04965 or WP_001289178.1 or WP_000799956.1

21. 2-hydroxy-6-oxocyclohexane-1-carbonyl-CoA hydrolase (decyclizing)
   6-Oxo-2-hydroxycyclohexane-1-carboxyl-CoA + H2O <-> 3-Hydroxypimelyl-CoA + H+  (cytosol)
   Genes: WIA_RS11055 or WIA_RS19565

22. 4-hydroxy-5-phenyltetrahydro-1,3-oxazin-2-one:NAD+ oxidoreductase
   4-Hydroxy-5-phenyltetrahydro-1,3-oxazin-2-one + NAD+ <-> 5-Phenyl-1,3-oxazinane-2,4-dione + H+ + NADH  (cytosol)
   Genes: WP_001314371.1 or WIA_RS19640 or WIA_RS00545 or WIA_RS04155 or WP_000737366.1 or WP_000234748.1 or WIA_RS14640 or WIA_RS18175 or WIA_RS15490

23. 3-Isopropylbut-3-enoyl-CoA thioesterase
   3-Isopropylbut-3-enoyl-CoA + H2O <-> 3-Isopropylbut-3-enoic acid + CoA + 2 H+  (cytosol)
   Genes: WIA_RS19565 or WIA_RS11055

24. 2-Ketocyclohexane-1-carboxyl-CoA Hydrolase
   2-Oxocyclohexane-1-carbonyl-CoA + H2O <-> 2 H+ + Pimeloyl-CoA  (cytosol)
   Genes: WIA_RS19565 or WIA_RS11055

25. ATP:5-methyldeoxycytidine-5-phosphate phosphotransferase
   ATP + Deoxy-5-methylcytidylate <-> 5-Methyldeoxycytidine diphosphate + ADP  (cytosol)
   Genes: WP_000224573.1

26. 3-Methylsalicylaldehyde: NAD+ Oxidoreductase
   H2O + 2-Hydroxy-3-methylbenzaldehyde + NAD+ <-> 3-Methylsalicylate + 2 H+ + NADH  (cytosol)
   Genes: WP_000799956.1 or WP_001289178.1 or WIA_RS04965

27. 1-Naphthaldehyde: NAD+ Oxidoreductase
   1-Naphthaldehyde + H2O + NAD+ <-> alpha-Naphthoic acid + 2 H+ + NADH  (cytosol)
   Genes: WIA_RS04965 or WP_001289178.1 or WP_000799956.1

28. 2-Naphthaldehyde: NAD+ Oxidoreductase
   2-Naphthaldehyde + H2O + NAD+ <-> beta-Naphthoic acid + 2 H+ + NADH  (cytosol)
   Genes: WIA_RS04965 or WP_001289178.1 or WP_000799956.1

29. Penicillin hydrolase
   H2O + Penicillin <-> H+ + Penicilloic acid  (cytosol)
   Genes: WIA_RS01135

30. Penicillin G Hydrolase
   H2O + Penicillin G -> Benzylpenicilloic acid + H+  (cytosol)
   Genes: WIA_RS01135

31. 2-phenyl-1,3-propanediol monocarbamate:NAD+ oxidoreductase
   2-Phenyl-1,3-propanediol monocarbamate + NAD+ <-> 3-Carbamoyl-2-phenylpropionaldehyde + H+ + NADH  (cytosol)
   Genes: WP_001314371.1 or WIA_RS19640 or WIA_RS00545 or WP_000737366.1 or WIA_RS04155 or WP_000234748.1 or WIA_RS15490 or WIA_RS14640 or WIA_RS18175

32. trans-3-Chloro-2-propene-1-ol:NAD+ oxidoreductase
   NAD+ + trans-3-Chloro-2-propene-1-ol <-> H+ + NADH + trans-3-Chloroallyl aldehyde  (cytosol)
   Genes: WP_001314371.1 or WIA_RS00545 or WIA_RS19640 or WP_000234748.1 or WIA_RS04155 or WP_000737366.1 or WIA_RS18175 or WIA_RS14640 or WIA_RS15490

33. 6-thioinosine 5-monophosphate:NAD+ oxidoreductase
   6-Thioinosine 5-monophosphate + H2O + NAD+ <-> 6-Thioxanthine 5-monophosphate + H+ + NADH  (cytosol)
   Genes: WP_001296289.1

34. ATP:viomycin O-phosphotransferase
   ATP + Viomycin <-> ADP + H+ + O-Phosphoviomycin  (cytosol)
   Genes: WIA_RS01700 or WP_000002907.1

Genes: WIA_RS10070, WP_001283507.1, WIA_RS15490, WIA_RS18175, WIA_RS14640, WP_000234748.1, WP_000737366.1, WIA_RS04155, WIA_RS00545, WIA_RS19640, WP_001314371.1, WIA_RS04965, WP_001289178.1, WP_000799956.1, WP_001094473.1, WIA_RS09170, WP_001298606.1, WP_000187876.1, WIA_RS14710, WP_000281694.1, WIA_RS06785, WIA_RS02965, WIA_RS01135, WIA_RS18735, WIA_RS18805, WP_001173653.1, WP_000808360.1, WIA_RS08225, WP_000334221.1, WIA_RS10290, WIA_RS09525, WP_000529576.1, WIA_RS0122715, WIA_RS11055, WIA_RS19565, WP_000224573.1, WP_001296289.1, WIA_RS01700, WP_000002907.1